Isoquinoline alkaloid biosynthesis in Klebsiella pneumoniae PR04
Subsystem of AGORA2 Klebsiella pneumoniae PR04, a genome-scale metabolic model of Klebsiella pneumoniae PR04, version 2.01. It holds 3 reactions and 3 genes.
Reactions are grouped by the subsystem they have in other AGORA2 strains.

1. (R)-reticuline:NADP+ oxidoreductase (RTCLNOR)
   1,2-Dehydroreticulinium + NADPH <=> NADP+ + (R)-Reticuline  (cytoplasm)
   Genes: WP_038807489.1

2. S-Adenosyl-L-methionine:unsaturated-phospholipid methyltransferase (SALMMT)
   S-Adenosyl-L-methionine + Phospholipid olefinic fatty acid <=> S-Adenosyl-L-homocysteine + H+ + Phospholipid methylene fatty acid  (cytoplasm)
   Genes: G421_RS20310

3. tetrahydropalmatine:oxygen oxidoreductase (THPOR)
   H+ + 2 O2 + Tetrahydropalmatine => 2 Hydrogen peroxide + Palmatine  (cytoplasm)
   Genes: WP_002898303.1

Genes: WP_038807489.1, G421_RS20310, WP_002898303.1